Fatty acid oxidation in an organism or community that the file does not name (part 1 of 3)
Subsystem of Skeletal Muscle ['T1(81429)'] (ACabbia/tissueModels-distance), a genome-scale metabolic model of an organism or community that the file does not name. It holds 434 reactions and 64 genes.
The model file names no subsystems; reactions are grouped by the subsystem or pathway that their identifiers have in BiGG, VMH, KEGG or MetaCyc, so a group may be only a fragment of its pathway.

- palmitoyl-CoA(4-) + coenzyme Q10 → (E)-hexadec-2-enoyl-CoA(4-) + ubiquinol-10 in the mitochondrion. Palmitoyl-CoA:oxygen 2-oxidoreductase Fatty acid metabolism EC:1.3.3.6 EC:1.3.99.3, encoded by HGNC:119 or HGNC:121 or HGNC:88 or HGNC:89 or HGNC:92.
- coenzyme A(4-) + FAD + H2O + (E)-hexadec-2-enoyl-CoA(4-) + NAD(1-) → acetyl-CoA(4-) + FADH2(2-) + H+ + NADH(2-) + 7-tetradecenoylcoa in the mitochondrion. fatty acid beta oxidation(C16:1-->C14:1)m, encoded by HGNC:4801 and HGNC:4803 and HGNC:92.
- 3-oxooleoyl-CoA + coenzyme A(4-) ⇌ palmitoleoyl-CoA(4-) + acetyl-CoA(4-) + 4 H+ in the mitochondrion. EC:2.3.1.16, encoded by HGNC:83 or (HGNC:4801 and HGNC:4803).
- ATP(4-) + coenzyme A(4-) + palmitoleate ⇌ palmitoleoyl-CoA(4-) + AMP(2-) + diphosphate(3-) in the mitochondrion. RE2912, encoded by HGNC:16496 or HGNC:16526 or HGNC:3569 or HGNC:3570 or HGNC:3571.
- 3-oxolinoleoyl-CoA + coenzyme A(4-) ⇌ cis,cis-palmito-7,10-dienoyl-CoA + acetyl-CoA(4-) in the mitochondrion. RE1531, encoded by HGNC:4801 or HGNC:4803 or HGNC:83.
- cis,cis-palmito-7,10-dienoyl-CoA + FAD ⇌ trans,cis,cis-2,7,10-hexadecatrienoyl-CoA + FADH2(2-) in the mitochondrion. RE1517, encoded by HGNC:88.
- trans,cis,cis-2,7,10-hexadecatrienoyl-CoA + H2O ⇌ (3S)-3-hydroxy-cis,cis-palmito-7,10-dienoyl-CoA in the mitochondrion. RE1522, encoded by HGNC:3151 or HGNC:3247 or HGNC:4801 or HGNC:4803.
- (3S)-3-hydroxy-cis,cis-palmito-7,10-dienoyl-CoA + NAD(1-) ⇌ 3-oxo-cis,cis-7,10-hexadecadienoyl-CoA + H+ + NADH(2-) in the mitochondrion. RE1525, encoded by HGNC:4799 or HGNC:4800 or (HGNC:4801 and HGNC:4803).
- 3-oxo-cis,cis-7,10-hexadecadienoyl-CoA + coenzyme A(4-) ⇌ cis,cis-myristo-5,8-dienoyl-CoA + acetyl-CoA(4-) in the mitochondrion. RE1532, encoded by HGNC:4801 or HGNC:4803 or HGNC:83.
- cis,cis-myristo-5,8-dienoyl-CoA + FAD ⇌ trans-2-cis,cis-5,8-tetradecatrienoyl-CoA + FADH2(2-) in the mitochondrion. RE1518, encoded by HGNC:88.
- trans-2-cis,cis-5,8-tetradecatrienoyl-CoA + H2O ⇌ 3(S)-hydroxy-5Z,8Z-tetradecadienoyl-CoA in the mitochondrion. RE1521, encoded by HGNC:3151 or HGNC:3247 or HGNC:4801 or HGNC:4803.
- 3(S)-hydroxy-5Z,8Z-tetradecadienoyl-CoA + NAD(1-) ⇌ 3-oxo-cis,cis-5,8-tetradecadienoyl-CoA + H+ + NADH(2-) in the mitochondrion. RE1526, encoded by HGNC:4799 or HGNC:4800 or (HGNC:4801 and HGNC:4803).
- 3-oxo-cis,cis-5,8-tetradecadienoyl-CoA + coenzyme A(4-) + 4 H+ ⇌ (3Z,6Z)-dodecadienoyl-CoA + acetyl-CoA(4-) in the mitochondrion. RE1533, encoded by HGNC:4801 or HGNC:4803 or HGNC:83.
- (3Z,6Z)-dodecadienoyl-CoA ⇌ (2-trans,6-cis)-dodeca-2,6-dienoyl-CoA in the mitochondrion. RE1573, encoded by HGNC:14601 or HGNC:2703.
- H2O + (2-trans,6-cis)-dodeca-2,6-dienoyl-CoA ⇌ (3S)-3-hydroxydodec-cis-6-enoyl-CoA + 4 H+ in the mitochondrion. RE1520, encoded by HGNC:3151 or HGNC:3247 or HGNC:4801 or HGNC:4803.
- (3S)-3-hydroxydodec-cis-6-enoyl-CoA + NAD(1-) ⇌ 3-oxolaur-6-cis-enoyl-CoA + H+ + NADH(2-) in the mitochondrion. RE1527, encoded by HGNC:4799 or HGNC:4800 or (HGNC:4801 and HGNC:4803).
- 3-oxolaur-6-cis-enoyl-CoA + coenzyme A(4-) + 4 H+ ⇌ acetyl-CoA(4-) + cis-dec-4-enoyl-CoA in the mitochondrion. RE1534, encoded by HGNC:4801 or HGNC:4803 or HGNC:83.
- 3-oxo-cis-8-tetradecenoyl-CoA + coenzyme A(4-) ⇌ cis-6-dodecenoyl-CoA + acetyl-CoA(4-) in the mitochondrion. RE3006, encoded by HGNC:4801 or HGNC:4803 or HGNC:83.
- cis-6-dodecenoyl-CoA + 4 H+ + dioxygen → hydrogen peroxide + (2-trans,6-cis)-dodeca-2,6-dienoyl-CoA in the mitochondrion. RE3624, no gene assigned.
- coenzyme A(4-) + H2O + NAD(1-) + (2-trans,6-cis)-dodeca-2,6-dienoyl-CoA → acetyl-CoA(4-) + 5 H+ + NADH(2-) + trans4decenoylcoa in the mitochondrion. fatty acid beta oxidation trans(C12:2-->C10:1)m, encoded by HGNC:3151 and HGNC:4799 and HGNC:83.
- 3-oxo-4(R),8-dimethyl-nonanoyl-CoA + coenzyme A(4-) ⇌ 2(R),6-dimethyl-heptanoyl-CoA + acetyl-CoA(4-) in the mitochondrion. RE3189, encoded by HGNC:4801 or HGNC:4803 or HGNC:83.
- 3-oxo-4-methyl-pentanoyl-CoA + coenzyme A(4-) ⇌ acetyl-CoA(4-) + isobutyryl-CoA(4-) in the mitochondrion. RE3191, encoded by HGNC:4801 or HGNC:4803 or HGNC:83.
- (3S)-3-hydroxy-cis-8-tetradecenoyl-CoA + NAD(1-) ⇌ 3-oxo-cis-8-tetradecenoyl-CoA + H+ + NADH(2-) in the mitochondrion. RE3005, encoded by HGNC:3247 or HGNC:4799 or HGNC:4800 or HGNC:5213.
- 3(S)-hydroxy-4(R),8-dimethyl-nonanoyl-CoA + NAD(1-) ⇌ 3-oxo-4(R),8-dimethyl-nonanoyl-CoA + H+ + NADH(2-) in the mitochondrion. RE3177, encoded by HGNC:3247 or HGNC:4799 or HGNC:4800 or HGNC:4801 or HGNC:4803 or HGNC:5213.
- 3(S)-hydroxy-2(S),6-dimethyl-heptanoyl-CoA + NAD(1-) ⇌ 3-oxo-(2S)-methylisocapryloyl-CoA + H+ + NADH(2-) in the mitochondrion. RE3178, encoded by HGNC:3247 or HGNC:4799 or HGNC:4800 or HGNC:4801 or HGNC:4803 or HGNC:5213.
- 3-oxo-(2S)-methylisocapryloyl-CoA + coenzyme A(4-) ⇌ 4-methyl-pentanoyl-CoA + propionyl-CoA(4-) in the mitochondrion. RE3190, encoded by HGNC:4801 or HGNC:4803 or HGNC:83.
- 4-methyl-pentanoyl-CoA + FAD ⇌ 4-methyl-trans-2-pentenoyl-CoA + FADH2(2-) in the mitochondrion. RE3186, encoded by HGNC:88 or HGNC:89 or HGNC:91.
- 4-methyl-trans-2-pentenoyl-CoA + H2O ⇌ 3(S)-hydroxy-4-methyl-pentanoyl-CoA in the mitochondrion. RE3194, encoded by HGNC:3151 or HGNC:3247 or HGNC:4801 or HGNC:4803.
- 3(S)-hydroxy-4-methyl-pentanoyl-CoA + NAD(1-) ⇌ 3-oxo-4-methyl-pentanoyl-CoA + H+ + NADH(2-) in the mitochondrion. RE3179, encoded by HGNC:3247 or HGNC:4799 or HGNC:4800 or HGNC:4801 or HGNC:4803 or HGNC:5213.
- Oxidized flavoprotein + FADH2(2-) → Reduced flavoprotein + FAD in the mitochondrion. electron transfer flavoprotein, encoded by HGNC:3481 and HGNC:3482.
- Reduced flavoprotein + coenzyme Q10 → Oxidized flavoprotein + ubiquinol-10 in the mitochondrion. Electron transfer flavoprotein-ubiquinone oxidoreductase, encoded by HGNC:3483.
- FAD + linoleoyl-CoA ⇌ trans,cis,cis-2,9,12-octadecatrienoyl-CoA + FADH2(2-) in the mitochondrion. RE1516, encoded by HGNC:88.
- trans,cis,cis-2,9,12-octadecatrienoyl-CoA + H2O ⇌ (3S)-3-hydroxylinoleoyl-CoA in the mitochondrion. RE1523, encoded by HGNC:3151 or HGNC:3247 or HGNC:4801 or HGNC:4803.
- (3S)-3-hydroxylinoleoyl-CoA + NAD(1-) → 3-oxolinoleoyl-CoA + H+ + NADH(2-) in the mitochondrion. RE0512, encoded by HGNC:3247 or HGNC:4799 or HGNC:4800 or HGNC:4801 or HGNC:4803 or HGNC:5213.
- 2(S),6-dimethyl-heptanoyl-CoA + FAD ⇌ 2,6-dimethyl-trans-2-heptenoyl-CoA + FADH2(2-) in the mitochondrion. RE3185, encoded by HGNC:88 or HGNC:89 or HGNC:91.
- 2,6-dimethyl-trans-2-heptenoyl-CoA + H2O ⇌ 3(S)-hydroxy-2(S),6-dimethyl-heptanoyl-CoA in the mitochondrion. RE3193, encoded by HGNC:3151 or HGNC:3247 or HGNC:4801 or HGNC:4803.
- FAD + trans4decenoylcoa → cis2trans4decadienoylcoa + FADH2(2-) in the mitochondrion. fatty acid beta oxidation trans(C10:1-->C10:2)m, encoded by HGNC:89.
- cis2trans4decadienoylcoa + H+ + NADPH(4-) → trans-dec-3-enoyl-CoA(4-) + NADP(3-) in the mitochondrion. fatty acid beta oxidation trans(C10:2-->C10:1)m, encoded by HGNC:2753.
- coenzyme A(4-) + trans-dec-3-enoyl-CoA(4-) + H2O + NAD(1-) → acetyl-CoA(4-) + H+ + NADH(2-) + octanoyl-CoA(4-) in the mitochondrion. Beta oxidation fatty acid, encoded by (HGNC:14601 and HGNC:4801 and HGNC:4803) or (HGNC:2703 and HGNC:4801 and HGNC:4803).
- 4 H+ + octanoyl-CoA(4-) + coenzyme Q10 → trans-oct-2-enoyl-CoA + ubiquinol-10 in the mitochondrion. EC:1.3.3.6, encoded by HGNC:119 or HGNC:121.
- trans-oct-2-enoyl-CoA + NADPH(4-) → 3 H+ + NADP(3-) + octanoyl-CoA(4-) in the mitochondrion. trans-Oct-2-enoyl-CoA reductase Fatty acid elongation in mitochondria EC:1.3.1.38, encoded by HGNC:19691.
- trans-2-cis,cis-4,8-tetradecatrienoyl-CoA + H+ + NADPH(4-) ⇌ trans-3-cis-8-tetradecadienoyl-CoA + NADP(3-) in the mitochondrion. RE3001, encoded by HGNC:2753.
- trans-2-cis-8-tetradecadienoyl-CoA ⇌ trans-3-cis-8-tetradecadienoyl-CoA in the mitochondrion. RE3003, encoded by HGNC:14601 or HGNC:2703 or HGNC:3247.
- coenzyme A(4-) + FAD + H2O + NAD(1-) + octanoyl-CoA(4-) → acetyl-CoA(4-) + FADH2(2-) + H+ + hexanoyl-CoA(4-) + NADH(2-) in the mitochondrion. Beta oxidation of med/long chain fatty acid, encoded by (HGNC:4801 and HGNC:4803 and HGNC:88) or (HGNC:4801 and HGNC:4803 and HGNC:89).
- 4 H+ + hexanoyl-CoA(4-) + coenzyme Q10 → trans-hex-2-enoyl-CoA + ubiquinol-10 in the mitochondrion. EC:1.3.3.6, encoded by HGNC:119 or HGNC:121.
- H2O + trans-hex-2-enoyl-CoA → (S)-3-hydroxyhexanoyl-CoA in the mitochondrion. (S)-Hydroxyhexanoyl-CoA hydro-lyase Fatty acid elongation in mitochondria / Fatty acid metabolism EC:4.2.1.17, encoded by HGNC:3151 and HGNC:3247 and HGNC:4801.
- (S)-3-hydroxyhexanoyl-CoA + NAD(1-) → 3-oxohexanoyl-CoA + H+ + NADH(2-) in the mitochondrion. (S)-Hydroxyhexanoyl-CoA:NAD+ oxidoreductase Fatty acid elongation in mitochondria / Fatty acid metabolism EC:1.1.1.211 EC:1.1.1.35, encoded by HGNC:4799 or (HGNC:4801 and HGNC:4803).
- 3-oxohexanoyl-CoA + coenzyme A(4-) → acetyl-CoA(4-) + butyryl-CoA(4-) + 4 H+ in the mitochondrion. Acetyl-CoA:acetyl-CoA C-acetyltransferase Fatty acid elongation in mitochondria / Fatty acid metabolism EC:2.3.1.16, encoded by HGNC:83 or (HGNC:4801 and HGNC:4803).
- O-butanoylcarnitine + coenzyme A(4-) ⇌ butyryl-CoA(4-) + (R)-carnitine in the mitochondrion. transport of butyryl carnitine in the mitochondrial matrix for final hydrolysis, encoded by HGNC:2330.
- butyryl-CoA(4-) + coenzyme A(4-) + FAD + H2O + NAD(1-) → 2 acetyl-CoA(4-) + FADH2(2-) + H+ + NADH(2-) in the mitochondrion. Beta oxidation of med/long chain fatty acid, encoded by (HGNC:4801 and HGNC:4803 and HGNC:88) or (HGNC:4801 and HGNC:4803 and HGNC:89) or (HGNC:4801 and HGNC:4803 and HGNC:90).
- (R)-carnitine + H+ + malonyl-CoA(5-) ⇌ O-malonylcarnitine + coenzyme A(4-) in the mitochondrion. Palmitoyl-CoA:L-carnitine O-palmitoyltransferase Fatty acid metabolism EC:2.3.1.21, encoded by HGNC:2330 or HGNC:2342.
- 5 coenzyme A(4-) + 4 FAD + 5 H2O + 5 NAD(1-) + trans-2-octadecenoyl-CoA → 5 acetyl-CoA(4-) + 4 FADH2(2-) + 5 H+ + 5 NADH(2-) + octanoyl-CoA(4-) in the mitochondrion. Beta oxidation  fatty acid, encoded by HGNC:89 or HGNC:90.
- 5 coenzyme A(4-) + 3 FAD + 5 H2O + linoleoyl-CoA + 5 NAD(1-) → 5 acetyl-CoA(4-) + 3 FADH2(2-) + 5 H+ + 5 NADH(2-) + octanoyl-CoA(4-) in the mitochondrion. Beta oxidation of fatty acid, encoded by HGNC:89 or HGNC:90.
- 5 coenzyme A(4-) + 5 H2O + gamma-linolenoyl-CoA(4-) + 5 NAD(1-) + 2 dioxygen → 5 acetyl-CoA(4-) + 2 hydrogen peroxide + 5 H+ + 5 NADH(2-) + octanoyl-CoA(4-) in the mitochondrion. Beta oxidation of fatty acid, encoded by HGNC:89 or HGNC:90.
- icosanoyl-CoA + coenzyme A(4-) + FAD + H2O + NAD(1-) → acetyl-CoA(4-) + FADH2(2-) + H+ + NADH(2-) + stearoyl-CoA(4-) in the mitochondrion. fatty acid beta oxidation(C20-->C18)m, encoded by (HGNC:21497 and HGNC:4801 and HGNC:4803) or (HGNC:30211 and HGNC:4801 and HGNC:4803) or (HGNC:4801 and HGNC:4803 and HGNC:88) or (HGNC:4801 and HGNC:4803 and HGNC:92).
- FAD + H2O + stearoyl-CoA(4-) → (S)-3-Hydroxyoctadecanoyl-CoA + FADH2(2-) in the mitochondrion. fatty acid beta oxidation(C18-->C18OH)m, encoded by HGNC:4801 and HGNC:92.
- (S)-3-Hydroxyoctadecanoyl-CoA [mitochondrion] ⇌ (S)-3-Hydroxyoctadecanoyl-CoA [cytoplasm]. transport of (S)-3-Hydroxyoctadecanoyl-CoA from mitochondria into the cytosol, encoded by HGNC:2690.
- (S)-3-Hydroxyoctadecanoyl-CoA + (R)-carnitine ⇌ 3-hydroxyoctadecanoyl carnitine + coenzyme A(4-) in the cytoplasm. production of 3-hydroxyoctadecanoylcarnitine, encoded by HGNC:18540 or HGNC:2328 or HGNC:2329.
- 3-hydroxyoctadecanoyl carnitine [cytoplasm] → 3-hydroxyoctadecanoyl carnitine [extracellular space]. transport of 3-hydroxyoctadecanoyl carnitine into extra cellular space, no gene assigned.
- ATP(4-) + coenzyme A(4-) + (4Z,7Z,10Z,13Z,16Z,19Z)-docosahexaenoate ⇌ AMP(2-) + docosahexaenoyl-CoA(4-) + diphosphate(3-) in the cytoplasm. fatty-acid--CoA ligase, encoded by HGNC:3569.
- (R)-carnitine + H+ + malonyl-CoA(5-) ⇌ O-malonylcarnitine + coenzyme A(4-) in the cytoplasm. Palmitoyl-CoA:L-carnitine O-palmitoyltransferase Fatty acid metabolism EC:2.3.1.21, encoded by HGNC:2328 and HGNC:2330.
- ATP(4-) + coenzyme A(4-) + 4 FADH2(2-) + all-cis-octadeca-6,9,12,15-tetraenoic acid → AMP(2-) + 4 FAD + diphosphate(3-) + stearoyl-CoA(4-) in the cytoplasm. EC:6.2.1.3, encoded by HGNC:10996 or HGNC:16496 or HGNC:16526 or HGNC:24174 or HGNC:3569 or HGNC:3570 or HGNC:3571.
- (R)-carnitine + decanoyl-CoA(4-) ⇌ O-decanoylcarnitine + coenzyme A(4-) in the cytoplasm. carnitine acyltransferase I, encoded by HGNC:18540 or HGNC:2328 or HGNC:2329.
- decenoylcoa + (R)-carnitine ⇌ decenoyl carnitine + coenzyme A(4-) in the cytoplasm. production of decenoylcarnitine, encoded by HGNC:18540 or HGNC:2328 or HGNC:2329.
- (R)-carnitine + (2-trans,4-cis)-deca-2,4-dienoyl-CoA ⇌ coenzyme A(4-) + decadienoyl carnitine + 4 H+ in the cytoplasm. production of decadienoylcarnitine, encoded by HGNC:18540 or HGNC:2328 or HGNC:2329.
- (R)-carnitine + sebacoylcoa ⇌ sebacoyl carnitine + coenzyme A(4-) in the cytoplasm. production of sebacoylcarnitine, encoded by HGNC:18540 or HGNC:2328 or HGNC:2329.
- sebacoyl carnitine [peroxisome] ⇌ sebacoyl carnitine [cytoplasm]. transport of sebacoyl carnitine into cytosol, encoded by HGNC:1421.
- (S)-3-hydroxydecanoyl-CoA(4-) + (R)-carnitine ⇌ 3-hydroxydecanoylcarnitine + coenzyme A(4-) in the cytoplasm. production of 3-OHdecanoylcarnitinec, encoded by HGNC:18540 or HGNC:2328 or HGNC:2329.
- 3-hydroxydecanoylcarnitine [cytoplasm] → 3-hydroxydecanoylcarnitine [extracellular space]. transport of 3-hydroxydecanoyl carnitine into extra cellular space, no gene assigned.
- (R)-carnitine + lauroyl-CoA(4-) ⇌ coenzyme A(4-) + O-lauroyl-L-carnitine in the cytoplasm. production of dodecanoylcarnitine, encoded by HGNC:18540 or HGNC:2328 or HGNC:2329.
- (R)-carnitine + trans-dodec-2-enoyl-CoA(4-) ⇌ coenzyme A(4-) + dodecenoyl carnitine in the cytoplasm. production of dodecenoylcarnitine, encoded by HGNC:18540 or HGNC:2328 or HGNC:2329.
- (S)-3-hydroxylauroyl-CoA(4-) + (R)-carnitine ⇌ 3-hydroxydodecanoylcarnitine + coenzyme A(4-) in the cytoplasm. production of 3-OHdodecanoylcarnitinec, encoded by HGNC:18540 or HGNC:2328 or HGNC:2329.
- 3-hydroxydodecanoylcarnitine [cytoplasm] → 3-hydroxydodecanoylcarnitine [extracellular space]. transport of 3-hydroxydodecanoyl carnitine into extra cellular space, no gene assigned.
- (R)-carnitine + trans-tetradec-2-enoyl-CoA(4-) ⇌ coenzyme A(4-) + tetradecenoyl carnitine in the cytoplasm. production of tetradecenoylcarnitine, encoded by HGNC:18540 or HGNC:2328 or HGNC:2329.
- 3-hydroxy tetradecenoyl-7-coa + (R)-carnitine ⇌ 3-hydroxy tetradecenoyl-7-carnitine + coenzyme A(4-) in the cytoplasm. production of 3-hydroxytetradecenoyl carnitine, encoded by HGNC:18540 or HGNC:2328 or HGNC:2329.
- 3-hydroxy tetradecenoyl-7-carnitine [cytoplasm] → 3-hydroxy tetradecenoyl-7-carnitine [extracellular space]. excretion of C14:1-OH, no gene assigned.
- (R)-carnitine + tetradecadienoylcoa ⇌ coenzyme A(4-) + tetradecadienoyl carnitine in the cytoplasm. production of tetradecadienoylcarnitine, encoded by HGNC:18540 or HGNC:2328 or HGNC:2329.
- 3-hydroxy trans5,8tetradecadienoyl coa + (R)-carnitine ⇌ 3-hydroxy trans5,8tetradecadienoyl carnitine + coenzyme A(4-) in the cytoplasm. production of 3-hydroxytetradeca dienoyl carnitine, encoded by HGNC:18540 or HGNC:2328 or HGNC:2329.
- 3-hydroxy trans5,8tetradecadienoyl carnitine [cytoplasm] → 3-hydroxy trans5,8tetradecadienoyl carnitine [extracellular space]. excretion of C14:2-OH, no gene assigned.
- (S)-3-hydroxytetradecanoyl-CoA(4-) + (R)-carnitine ⇌ 3-hydroxy-tetradecanoyl carnitine + coenzyme A(4-) in the cytoplasm. production of 3-hydroxytetradecanoylcarnitine, encoded by HGNC:18540 or HGNC:2328 or HGNC:2329.
- 3-hydroxy-tetradecanoyl carnitine [cytoplasm] → 3-hydroxy-tetradecanoyl carnitine [extracellular space]. transport of 3-hydroxy-tetradecanoyl carnitine into extra cellular space, no gene assigned.
- 3-hydroxyhexadecenoylcoa + (R)-carnitine ⇌ 3-hydroxyhexadecenoylcarnitine + coenzyme A(4-) in the cytoplasm. production of 3-hydroxyhexadecenoylcarnitine, encoded by HGNC:18540 or HGNC:2328 or HGNC:2329.
- 3-hydroxyhexadecenoylcarnitine [cytoplasm] → 3-hydroxyhexadecenoylcarnitine [extracellular space]. transport of 3-hydroxyhexadecenoyl carnitine into extra cellular space, no gene assigned.
- 3-hydroxy trans7,10-hexadecadienoylcoa + (R)-carnitine ⇌ 3-hydroxy trans7,10-hexadecadienoyl carnitine + coenzyme A(4-) in the cytoplasm. production of 3-hydroxy hexadecadienoyl carnitine, encoded by HGNC:18540 or HGNC:2328 or HGNC:2329.
- 3-hydroxy trans7,10-hexadecadienoyl carnitine [cytoplasm] → 3-hydroxy trans7,10-hexadecadienoyl carnitine [extracellular space]. excretion of C16:2OH, no gene assigned.
- (R)-carnitine + hexadecanedioylcoa ⇌ Hexadecanedioic acid mono-L-carnitine ester + coenzyme A(4-) in the cytoplasm. production of hexadecanedioylcarnitine, encoded by HGNC:18540 or HGNC:2328 or HGNC:2329.
- (S)-3-hydroxypalmitoyl-CoA(4-) + (R)-carnitine ⇌ 3-hydroxyhexadecanoylcarnitine + coenzyme A(4-) in the cytoplasm. production of 3-hydroxyhexadecanoylcarnitinec, encoded by HGNC:18540 or HGNC:2328 or HGNC:2329.
- 3-hydroxyhexadecanoylcarnitine [cytoplasm] → 3-hydroxyhexadecanoylcarnitine [extracellular space]. transport of 3-hydroxyhexadecanoyl carnitine into extra cellular space, no gene assigned.
- 3-hydroxyoctadecenoylcoa + (R)-carnitine ⇌ 3-hydroxy-octadecenoyl carnitine + coenzyme A(4-) in the cytoplasm. production of 3-hydroxyoctadecenoylcarnitinec, encoded by HGNC:18540 or HGNC:2328 or HGNC:2329.
- 3-hydroxy-octadecenoyl carnitine [cytoplasm] → 3-hydroxy-octadecenoyl carnitine [extracellular space]. transport of 3-hydroxy-octadecenoyl carnitine into extra cellular space, no gene assigned.
- 3-hydroxyoctadecadienoylcoa + (R)-carnitine ⇌ 3-hydroxyoctadecadienoylcarnitine + coenzyme A(4-) in the cytoplasm. production of 3-hydroxyoctadecadienoylcarnitine, encoded by HGNC:18540 or HGNC:2328 or HGNC:2329.
- 3-hydroxyoctadecadienoylcarnitine [cytoplasm] → 3-hydroxyoctadecadienoylcarnitine [extracellular space]. transport of 3-hydroxyoctadecadienoyl carnitine into extra cellular space, no gene assigned.
- butyryl-CoA(4-) + (R)-carnitine ⇌ O-butanoylcarnitine + coenzyme A(4-) in the cytoplasm. production of butyrylcarnitine, encoded by HGNC:18540 or HGNC:2328 or HGNC:2329.
- O-butanoylcarnitine [cytoplasm] → O-butanoylcarnitine [extracellular space]. transport of butyryl carnitine into the extra cellular space, no gene assigned.
- (R)-3-hydroxybutanoyl-CoA(4-) + (R)-carnitine ⇌ 3-hydroxy butyryl carnitine + coenzyme A(4-) in the cytoplasm. production of 3-hydroxybytyryl carnitinec, encoded by HGNC:18540 or HGNC:2328 or HGNC:2329.
- 3-hydroxy butyryl carnitine [cytoplasm] → 3-hydroxy butyryl carnitine [extracellular space]. transport of 3-hydroxy butyryl carnitine into extra cellular space, no gene assigned.
- (R)-carnitine + isovaleryl-CoA(4-) ⇌ coenzyme A(4-) + isovaleryl carnitine in the cytoplasm. production of isovalerylcarnitine, encoded by HGNC:18540 or HGNC:2328 or HGNC:2329.
- 2-methylcrotonoyl-CoA(4-) + (R)-carnitine ⇌ tiglyl carnitine + coenzyme A(4-) in the cytoplasm. production of tiglylcarnitine, encoded by HGNC:18540 or HGNC:2328 or HGNC:2329.
- tiglyl carnitine [cytoplasm] → tiglyl carnitine [extracellular space]. transport of tiglyl carnitine into the extra cellular fluid, no gene assigned.
- (R)-carnitine + hexanoyl-CoA(4-) ⇌ O-hexanoylcarnitine + coenzyme A(4-) in the cytoplasm. production of hexanoylcarnitine, encoded by HGNC:18540 or HGNC:2328 or HGNC:2329.
- O-hexanoylcarnitine [cytoplasm] → O-hexanoylcarnitine [extracellular space]. transport of hexanoyl carnitine into the extra cellular fluid, no gene assigned.
- adipoyl-CoA + (R)-carnitine ⇌ adipoyl carnitine + coenzyme A(4-) in the cytoplasm. production of adipoylcarnitine, encoded by HGNC:18540 or HGNC:2328 or HGNC:2329.
- adipoyl carnitine [peroxisome] ⇌ adipoyl carnitine [cytoplasm]. transport of adipoyl carnitine into cytosol, encoded by HGNC:1421.
- (R)-carnitine + octanoyl-CoA(4-) ⇌ O-octanoyl-L-carnitine + coenzyme A(4-) in the cytoplasm. production of octanoylcarnitine, encoded by HGNC:18540 or HGNC:2328 or HGNC:2329.
- O-octanoyl-L-carnitine [cytoplasm] → O-octanoyl-L-carnitine [extracellular space]. transport of octanoyl carnitine into the extra cellular space, no gene assigned.
- trans-oct-2-enoyl-CoA + (R)-carnitine ⇌ octenoyl carnitine + coenzyme A(4-) + 4 H+ in the cytoplasm. production of ocetenoylcarnitine, encoded by HGNC:18540 or HGNC:2328 or HGNC:2329.
- (R)-carnitine + suberylcoa ⇌ suberyl carnitine + coenzyme A(4-) in the cytoplasm. production of suberylcarnitine, encoded by HGNC:18540 or HGNC:2328 or HGNC:2329.
- suberyl carnitine [peroxisome] ⇌ suberyl carnitine [cytoplasm]. transport of suberyl carnitine into cytosol, encoded by HGNC:1421.
- dodecanedioylcoa + (R)-carnitine ⇌ dodecanedioyl carnitine + coenzyme A(4-) in the cytoplasm. formation of dodecanedioyl carnitine, encoded by HGNC:18540 or HGNC:2328 or HGNC:2329.
- dodecanedioyl carnitine [peroxisome] ⇌ dodecanedioyl carnitine [cytoplasm]. transport of dodecanedioyl carnitine into cytosol, encoded by HGNC:1421.
- (R)-carnitine + malonyl-CoA(5-) ⇌ malonyl carnitine + coenzyme A(4-) in the cytoplasm. malonylcoa-->malonylcarnitine, encoded by HGNC:18540 or HGNC:2328 or HGNC:2329.
- (R)-carnitine + succinyl-CoA(5-) ⇌ succinyl carnitine + coenzyme A(4-) in the cytoplasm. succ-->C4DCc, encoded by HGNC:18540 or HGNC:2328 or HGNC:2329.
- succinyl carnitine [peroxisome] ⇌ succinyl carnitine [cytoplasm]. transport of succinyl carnitine into cytosol, encoded by HGNC:1421.
- (R)-carnitine + glutaryl-CoA(5-) + H+ ⇌ glutaryl carnitine + coenzyme A(4-) in the cytoplasm. production of glutaryl carnitine, encoded by HGNC:18540 or HGNC:2328 or HGNC:2329.
- glutaryl carnitine [cytoplasm] → glutaryl carnitine [extracellular space]. transport of glutaryl carnitine into the extra cellular fluid, no gene assigned.
- 3-hydroxyisovaleryl-CoA + (R)-carnitine ⇌ 3-hydroxy-isovaleryl carnitine + coenzyme A(4-) + 4 H+ in the cytoplasm. (3-hydroxyisovalerylcoa-->3-hydroxyisovalerylcarnitine)c, encoded by HGNC:18540 or HGNC:2328 or HGNC:2329.
- 3-hydroxy-isovaleryl carnitine [cytoplasm] → 3-hydroxy-isovaleryl carnitine [extracellular space]. transport of 3-hydroxy-isovaleryl carnitine into extra cellular space, no gene assigned.
- (R)-carnitine + (11E)-octadecenoyl-CoA(4-) ⇌ coenzyme A(4-) + 11Z-Octadecenylcarnitine in the cytoplasm. transport of 11-octadecenoyl carnitine into the mitochondrial matrix, no gene assigned.
- (R)-carnitine + oleoyl-CoA(4-) ⇌ coenzyme A(4-) + octadecenoyl carnitine (hypothetical, position of double bond unknown) in the cytoplasm. transport of Octadecenoyl-CoA into mitochondrial matrix, encoded by HGNC:18540 or HGNC:2328 or HGNC:2329.
- ATP(4-) + coenzyme A(4-) + sebacic acid → AMP(2-) + diphosphate(3-) + sebacoylcoa in the cytoplasm. activation of sebacic acidd, no gene assigned.
- ATP(4-) [cytoplasm] + coenzyme A(4-) [cytoplasm] + erucic acid [extracellular space] → AMP(2-) [cytoplasm] + 13-docosenoylcoa [cytoplasm] + H+ [cytoplasm] + diphosphate(3-) [cytoplasm]. absorption or uptake of 13-docosenoic acid into cells, encoded by HGNC:10995 or HGNC:10996 or HGNC:10997 or HGNC:10998 or HGNC:11000.
- octadecenoyl carnitine (hypothetical, position of double bond unknown) [cytoplasm] ⇌ octadecenoyl carnitine (hypothetical, position of double bond unknown) [mitochondrion]. transport of Octadecenoyl-CoA into mitochondrial matrix, encoded by HGNC:1421.
- coenzyme A(4-) + octadecenoyl carnitine (hypothetical, position of double bond unknown) ⇌ (R)-carnitine + oleoyl-CoA(4-) in the mitochondrion. transport of Octadecenoyl-CoA into mitochondrial matrix, encoded by HGNC:2330.
- coenzyme A(4-) + 11Z-Octadecenylcarnitine ⇌ (R)-carnitine + (11E)-octadecenoyl-CoA(4-) in the mitochondrion. transport of 11-octadecenoyl carnitine into the mitochondrial matrix, no gene assigned.
- coenzyme A(4-) + FAD + H2O + NAD(1-) + (11E)-octadecenoyl-CoA(4-) → acetyl-CoA(4-) + FADH2(2-) + H+ + (E)-hexadec-2-enoyl-CoA(4-) + NADH(2-) in the mitochondrion. fatty acid beta oxidation(C18:1-->C16:1)m, encoded by HGNC:4801 and HGNC:4803 and HGNC:92.
- FAD + H2O + (E)-hexadec-2-enoyl-CoA(4-) → 3-hydroxyhexadecenoylcoa + FADH2(2-) in the mitochondrion. production of 3-hydroxyhexadecenoylcoA, encoded by HGNC:4801 and HGNC:92.
- 3-hydroxyhexadecenoylcoa [mitochondrion] ⇌ 3-hydroxyhexadecenoylcoa [cytoplasm]. transport of 3-hydroxyhexadecenoylcoa from mitochondria into the cytosol, encoded by HGNC:2690.
- coenzyme A(4-) + H2O + (E)-hexadec-2-enoyl-CoA(4-) + NAD(1-) → acetyl-CoA(4-) + H+ + NADH(2-) + myristoyl-CoA(4-) in the mitochondrion. Beta oxidation fatty acid, encoded by HGNC:4801 and HGNC:4803.
- coenzyme Q10 + myristoyl-CoA(4-) → ubiquinol-10 + trans-tetradec-2-enoyl-CoA(4-) in the mitochondrion. EC:1.3.3.6, encoded by HGNC:119 or HGNC:121.
- H+ + NADPH(4-) + trans-tetradec-2-enoyl-CoA(4-) → NADP(3-) + myristoyl-CoA(4-) in the mitochondrion. trans-Tetradec-2-enoyl-CoA reductase Fatty acid elongation in mitochondria EC:1.3.1.38, encoded by HGNC:19691.
- FAD + H2O + myristoyl-CoA(4-) → (S)-3-hydroxytetradecanoyl-CoA(4-) + FADH2(2-) in the mitochondrion. fatty acid beta oxidation(C14-->C14OH)m, encoded by HGNC:4801 and HGNC:92.
- (S)-3-hydroxytetradecanoyl-CoA(4-) [mitochondrion] ⇌ (S)-3-hydroxytetradecanoyl-CoA(4-) [cytoplasm]. transport of (S)-3-Hydroxytetradecanoyl-CoA from mitochondria into the cytosol, encoded by HGNC:2690.
- coenzyme A(4-) + FAD + H2O + NAD(1-) + myristoyl-CoA(4-) → acetyl-CoA(4-) + lauroyl-CoA(4-) + FADH2(2-) + H+ + NADH(2-) in the mitochondrion. Beta oxidation of long chain fatty acid, encoded by (HGNC:21497 and HGNC:4801 and HGNC:4803) or (HGNC:4801 and HGNC:4803 and HGNC:88) or (HGNC:4801 and HGNC:4803 and HGNC:89) or (HGNC:4801 and HGNC:4803 and HGNC:92).
- lauroyl-CoA(4-) + coenzyme Q10 → trans-dodec-2-enoyl-CoA(4-) + ubiquinol-10 in the mitochondrion. EC:1.3.3.6, encoded by HGNC:119 or HGNC:121.
- lauroyl-CoA(4-) + FAD + H2O → (S)-3-hydroxylauroyl-CoA(4-) + FADH2(2-) in the mitochondrion. fatty acid beta oxidation(C12-->OHC12)m, encoded by HGNC:3151 and HGNC:89.
- (S)-3-hydroxylauroyl-CoA(4-) [mitochondrion] ⇌ (S)-3-hydroxylauroyl-CoA(4-) [cytoplasm]. transport of (S)-3-Hydroxydodecanoyl-CoA from mitochondria into the cytosol, encoded by HGNC:2690.
- coenzyme A(4-) + lauroyl-CoA(4-) + FAD + H2O + NAD(1-) → acetyl-CoA(4-) + decanoyl-CoA(4-) + FADH2(2-) + H+ + NADH(2-) in the mitochondrion. Beta oxidation of long chain fatty acid, encoded by (HGNC:4801 and HGNC:4803 and HGNC:88) or (HGNC:4801 and HGNC:4803 and HGNC:89) or (HGNC:4801 and HGNC:4803 and HGNC:92).
- decanoyl-CoA(4-) + coenzyme Q10 → trans-dec-2-enoyl-CoA(4-) + ubiquinol-10 in the mitochondrion. EC:1.3.3.6, encoded by HGNC:119 or HGNC:121.
- coenzyme A(4-) + trans-dec-2-enoyl-CoA(4-) + H2O + NAD(1-) → acetyl-CoA(4-) + H+ + NADH(2-) + octanoyl-CoA(4-) in the mitochondrion. fatty acid beta oxidation(C10:1-->C8)m, encoded by HGNC:3151 and HGNC:4799 and HGNC:83.
- coenzyme A(4-) + decanoyl-CoA(4-) + FAD + H2O + NAD(1-) → acetyl-CoA(4-) + FADH2(2-) + H+ + NADH(2-) + octanoyl-CoA(4-) in the mitochondrion. Beta oxidation of long chain fatty acid, encoded by (HGNC:4801 and HGNC:4803 and HGNC:88) or (HGNC:4801 and HGNC:4803 and HGNC:89) or (HGNC:4801 and HGNC:4803 and HGNC:92).
- coenzyme A(4-) + FAD + H2O + NAD(1-) + (11E)-octadecenoyl-CoA(4-) → acetyl-CoA(4-) + trans-9-octadecenoyl-CoA(4-) + FADH2(2-) + H+ + NADH(2-) in the mitochondrion. Beta oxidation fatty acid, encoded by (HGNC:21497 and HGNC:4801 and HGNC:4803) or (HGNC:4801 and HGNC:4803 and HGNC:88) or (HGNC:4801 and HGNC:4803 and HGNC:89) or (HGNC:4801 and HGNC:4803 and HGNC:92).
- trans-9-octadecenoyl-CoA(4-) + coenzyme A(4-) + FAD + H2O + NAD(1-) → acetyl-CoA(4-) + C14:1 fatty acyl-coa, derived from C18:1 + FADH2(2-) + H+ + NADH(2-) in the mitochondrion. Beta oxidation fatty acid, encoded by (HGNC:21497 and HGNC:4801 and HGNC:4803) or (HGNC:4801 and HGNC:4803 and HGNC:88) or (HGNC:4801 and HGNC:4803 and HGNC:89) or (HGNC:4801 and HGNC:4803 and HGNC:92).
- C14:1 fatty acyl-coa, derived from C18:1 + coenzyme A(4-) + FAD + H2O + NAD(1-) → acetyl-CoA(4-) + C12:1 fatty acyl-coa, derived from C18:1 + FADH2(2-) + H+ + NADH(2-) in the mitochondrion. Beta oxidation fatty acid, encoded by (HGNC:21497 and HGNC:4801 and HGNC:4803) or (HGNC:4801 and HGNC:4803 and HGNC:88) or (HGNC:4801 and HGNC:4803 and HGNC:89) or (HGNC:4801 and HGNC:4803 and HGNC:92).
- C12:1 fatty acyl-coa, derived from C18:1 + coenzyme A(4-) + FAD + H2O + NAD(1-) → acetyl-CoA(4-) + trans-dec-3-enoyl-CoA(4-) + FADH2(2-) + H+ + NADH(2-) in the mitochondrion. Beta oxidation fatty acid, encoded by (HGNC:4801 and HGNC:4803 and HGNC:88) or (HGNC:4801 and HGNC:4803 and HGNC:89) or (HGNC:4801 and HGNC:4803 and HGNC:92).
- FAD + H2O + oleoyl-CoA(4-) → 3-hydroxyoctadecenoylcoa + FADH2(2-) in the mitochondrion. fatty acid beta oxidation(C18:1-->C18:1OH)m, encoded by HGNC:4801 and HGNC:92.
- 3-hydroxyoctadecenoylcoa [mitochondrion] ⇌ 3-hydroxyoctadecenoylcoa [cytoplasm]. transport of 3-hydroxyoctadecenoylcoa from mitochondria into the cytosol, encoded by HGNC:2690.
- coenzyme A(4-) + FAD + H2O + NAD(1-) + oleoyl-CoA(4-) → acetyl-CoA(4-) + C16:1 fatty acyl-coa, derived from C18:1 + FADH2(2-) + H+ + NADH(2-) in the mitochondrion. Beta oxidation fatty acid, encoded by (HGNC:21497 and HGNC:4801 and HGNC:4803) or (HGNC:4801 and HGNC:4803 and HGNC:88) or (HGNC:4801 and HGNC:4803 and HGNC:89) or (HGNC:4801 and HGNC:4803 and HGNC:92).
- C16:1 fatty acyl-coa, derived from C18:1 + coenzyme A(4-) + FAD + H2O + NAD(1-) → acetyl-CoA(4-) + (5Z)-tetradecenoyl-CoA(4-) + FADH2(2-) + H+ + NADH(2-) in the mitochondrion. Beta oxidation fatty acid, encoded by (HGNC:21497 and HGNC:4801 and HGNC:4803) or (HGNC:4801 and HGNC:4803 and HGNC:88) or (HGNC:4801 and HGNC:4803 and HGNC:89) or (HGNC:4801 and HGNC:4803 and HGNC:92).
- (5Z)-tetradecenoyl-CoA(4-) + coenzyme A(4-) + FAD + H2O + NAD(1-) → acetyl-CoA(4-) + C12:1 fatty acyl-coa, derived from C18:1 + FADH2(2-) + H+ + NADH(2-) in the mitochondrion. Beta oxidation fatty acid, encoded by (HGNC:21497 and HGNC:4801 and HGNC:4803) or (HGNC:4801 and HGNC:4803 and HGNC:88) or (HGNC:4801 and HGNC:4803 and HGNC:89) or (HGNC:4801 and HGNC:4803 and HGNC:92).
- C12:1 fatty acyl-coa, derived from C18:1 + coenzyme A(4-) + H2O + NAD(1-) → acetyl-CoA(4-) + decanoyl-CoA(4-) + H+ + NADH(2-) in the mitochondrion. Beta oxidation fatty acid, encoded by (HGNC:14601 and HGNC:4801 and HGNC:4803) or (HGNC:2703 and HGNC:4801 and HGNC:4803).
- 11Z-Octadecenylcarnitine [cytoplasm] ⇌ 11Z-Octadecenylcarnitine [mitochondrion]. transport of 11-octadecenoyl carnitine into the mitochondrial matrix, no gene assigned.
- isovaleryl carnitine [cytoplasm] → isovaleryl carnitine [extracellular space]. transport of isovaleryl carnitine into the extra cellular space, no gene assigned.
- coenzyme A(4-) + all-cis-icosa-8,11,14-trienoyl-CoA + FAD + H2O + NAD(1-) → acetyl-CoA(4-) + FADH2(2-) + H+ + gamma-linolenoyl-CoA(4-) + NADH(2-) in the mitochondrion. Beta oxidation of fatty acid, encoded by (HGNC:21497 and HGNC:4801 and HGNC:4803) or (HGNC:30211 and HGNC:4801 and HGNC:4803) or (HGNC:4801 and HGNC:4803 and HGNC:88) or (HGNC:4801 and HGNC:4803 and HGNC:92).
- coenzyme A(4-) + FAD + H2O + gamma-linolenoyl-CoA(4-) + NAD(1-) → 4,7,10-hexadecatrienoylcoa + acetyl-CoA(4-) + FADH2(2-) + H+ + NADH(2-) in the mitochondrion. fatty acid beta oxidation(C18:3-->C16:3)gm, encoded by HGNC:4801 and HGNC:4803 and HGNC:92.
- 4,7,10-hexadecatrienoylcoa + FAD → FADH2(2-) + 2,4,7,10-hexadecatetraenoylcoa in the mitochondrion. fatty acid beta oxidation(C16:3-->C16:4)gm, encoded by HGNC:92.
- H+ + 2,4,7,10-hexadecatetraenoylcoa + NADPH(4-) → 3,7,10-hexadecatrienoylcoa + NADP(3-) in the mitochondrion. fatty acid beta oxidation(C16:4-->C16:3)gm, encoded by HGNC:2753.
- 3,7,10-hexadecatrienoylcoa → 2,7,10-hexadecatrienoylcoa in the mitochondrion. isomerization(C16:3)gm, encoded by HGNC:2703.
- 2,7,10-hexadecatrienoylcoa + coenzyme A(4-) + H2O + NAD(1-) → acetyl-CoA(4-) + H+ + NADH(2-) + (3E,5Z)-tetradecadienoyl-CoA(4-) in the mitochondrion. fatty acid beta oxidation(C16:3-->C14:2)gm, encoded by HGNC:4801 and HGNC:4803.
- FAD + H2O + (3E,5Z)-tetradecadienoyl-CoA(4-) → 3-hydroxy trans5,8tetradecadienoyl coa + FADH2(2-) in the mitochondrion. fatty acid beta oxidation(C14:2-->C14:2OH)m, encoded by HGNC:4801 and HGNC:92.
- 3-hydroxy trans5,8tetradecadienoyl coa [mitochondrion] ⇌ 3-hydroxy trans5,8tetradecadienoyl coa [cytoplasm]. transport of 3-hydroxytetradeca dienoyl coa from mitochondria into cytosol, encoded by HGNC:2690.
- coenzyme A(4-) + FAD + H2O + NAD(1-) + (3E,5Z)-tetradecadienoyl-CoA(4-) → acetyl-CoA(4-) + FADH2(2-) + H+ + NADH(2-) + (3Z,6Z)-dodecadienoyl-CoA(4-) in the mitochondrion. fatty acid beta oxidation trans(C14:2-->C12:2)m, encoded by HGNC:4801 and HGNC:4803 and HGNC:92.
- 4 H+ + (3Z,6Z)-dodecadienoyl-CoA(4-) → 2,6-dodecadienoylcoa in the mitochondrion. isomerization(C12:2)m, encoded by HGNC:2703.
- 2,6-dodecadienoylcoa + coenzyme A(4-) + H2O + NAD(1-) → acetyl-CoA(4-) + cis-dec-4-enoyl-CoA + H+ + NADH(2-) in the mitochondrion. fatty acid beta oxidation(C12:2-->C10:1)m, encoded by HGNC:3151 and HGNC:4799 and HGNC:83.